# Sulfur relay system - Klebsiella sp. MPUS7
KEGG pathway klp04122
Organism: Klebsiella sp. MPUS7 (Prokaryotes > Bacteria > Enterobacteria > Klebsiella)
Genes are placed on KEGG's reference pathway by orthology. The organism may not use every step.
Only part of this genome's gene assignments is listed here.
Class: Genetic Information Processing > Folding, sorting and degradation

## Interactions and regulation (reference wiring, genes placed by orthology)
- moaD binds moeB.
- moaD activates moaE.
- tusB activates tusC.
- tusA activates tusD.
- tusD activates tusC and tusE.
- tusE activates mnmA by binding.
- thiI binds moeB.
- thiS activates moeB.

## Genes
- mnmA (GUC22_15970): tRNA-uridine 2-sulfurtransferase [K00566; EC 2.8.1.13]
- sseA (GUC22_06510): thiosulfate/3-mercaptopyruvate sulfurtransferase [K01011; EC 2.8.1.1, 2.8.1.2]
- moeB (GUC22_25685): sulfur carrier protein ThiS adenylyltransferase [K03148; EC 2.7.7.73]
- thiI (GUC22_20890): tRNA uracil 4-sulfurtransferase [K03151; EC 2.8.1.4]
- thiS (GUC22_25690): sulfur carrier protein [K03154]
- moaE (GUC22_18440): molybdopterin synthase catalytic subunit [K03635; EC 2.8.1.12]
- moaD (GUC22_18445): sulfur-carrier protein [K03636]
- moaC (GUC22_18450): cyclic pyranopterin monophosphate synthase [K03637; EC 4.6.1.17]
- moaB (GUC22_18455): molybdopterin adenylyltransferase [K03638; EC 2.7.7.75]
- moaA (GUC22_18460): GTP 3',8-cyclase [K03639; EC 4.1.99.22]
- GUC22_23040: molybdopterin adenylyltransferase [K03831; EC 2.7.7.75]
- tusA (GUC22_01530): tRNA 2-thiouridine synthesizing protein A [K04085; EC 2.8.1.-]
- tusD (GUC22_02035): tRNA 2-thiouridine synthesizing protein D [K07235; EC 2.8.1.-]
- tusC (GUC22_02040): tRNA 2-thiouridine synthesizing protein C [K07236]
- tusB (GUC22_02045): tRNA 2-thiouridine synthesizing protein B [K07237]
- tusE (GUC22_17205): tRNA 2-thiouridine synthesizing protein E [K11179; EC 2.8.1.-]
- moeB (GUC22_18195): molybdopterin-synthase adenylyltransferase [K21029; EC 2.7.7.80]
